Homologous recombination - Azoarcus sp. CIB
KEGG pathway azi03440
Organism: Azoarcus sp. CIB (Prokaryotes > Bacteria > Betaproteobacteria > Azoarcus)
Derived from the reference map by orthology, which does not show that the pathway is active here.
Class: Genetic Information Processing > Replication and repair

Genes
* AzCIB_2009: exodeoxyribonuclease VII, single-stranded DNA-specific exonuclease [K07462; EC 3.1.-.-]
* AzCIB_4007: single-strand DNA-binding protein [K03111]
* AzCIB_2557: single-stranded DNA-binding protein [K03111]
* AzCIB_4563: ssDNA-binding protein [K03111]
* AzCIB_2785: DNA repair protein RecO [K03584]
* AzCIB_0755: recombination protein [K06187]
* AzCIB_4258: recombinase A [K03553]
* AzCIB_0490: DNA polymerase I [K02335; EC 2.7.7.7]
* AzCIB_0476: Holliday junction DNA helicase motor protein [K03550]
* AzCIB_0475: Holliday junction DNA helicase B [K03551; EC 5.6.2.4]
* AzCIB_0440: Crossover junction endodeoxyribonuclease RuvC [K01159; EC 3.1.21.10]
* AzCIB_4184: ATP-dependent DNA helicase [K03655; EC 5.6.2.4]
* AzCIB_4384: transcriptional regulator [K03655; EC 5.6.2.4]
* AzCIB_4733: putative transcriptional regulator [K03655; EC 5.6.2.4]
* AzCIB_0157: exodeoxyribonuclease V, beta subunit [K03582; EC 3.1.11.5]
* AzCIB_0156: exodeoxyribonuclease V, gamma subunit [K03583; EC 3.1.11.5]
* AzCIB_0160: exodeoxyribonuclease V, alpha subunit [K03581; EC 3.1.11.5]
* AzCIB_3207: DNA polymerase III subunit alpha [K02337; EC 2.7.7.7]
* AzCIB_0002: DNA polymerase III (Beta chain) [K02338; EC 2.7.7.7]
* AzCIB_0753: DNA polymerase III gamma/tau subunit [K02343; EC 2.7.7.7]
* AzCIB_3217: DNA polymerase III, delta subunit [K02340; EC 2.7.7.7]
* AzCIB_2826: DNA polymerase III, delta prime subunit [K02341; EC 2.7.7.7]
* AzCIB_0227: DNA polymerase III, epsilon subunit [K02342; EC 2.7.7.7]
* AzCIB_1329: DNA polymerase III, epsilon subunit [K02342; EC 2.7.7.7]
* AzCIB_2153: DNA polymerase III, epsilon subunit [K02342; EC 2.7.7.7]
* AzCIB_2907: DNA polymerase III, epsilon subunit [K02342; EC 2.7.7.7]
* AzCIB_4152: DNA polymerase III, epsilon subunit [K02342; EC 2.7.7.7]
* AzCIB_1114: DNA polymerase III, chi subunit [K02339; EC 2.7.7.7]
* AzCIB_4710: primosomal protein N prime [K04066; EC 5.6.2.4]
